ROS detoxification in Klebsiella pneumoniae subsp pneumoniae KPNIH14
Subsystem of AGORA2 Klebsiella pneumoniae subsp pneumoniae KPNIH14, a genome-scale metabolic model of Klebsiella pneumoniae subsp pneumoniae KPNIH14, version 2.01. It holds 3 reactions and 6 genes.
Reactions are grouped by the subsystem they have in other AGORA2 strains.

1. Superoxide Dismutase, EC 1.15.1.1
   2 H+ + 2 superoxide → Hydrogen peroxide + O2  (cytoplasm)
   Genes: KPNIH14_RS10730 or KPNIH14_RS23590 or KPNIH14_RS23540

2. hydrogen peroxide reductase (thioredoxin), EC 1.11.1.7
   Hydrogen peroxide + Reduced thioredoxin → 2 H2O + Oxidized thioredoxin  (cytoplasm)
   Genes: KPNIH14_RS06920

3. Hydrogen-Peroxide:Hydrogen-Peroxide Oxidoreductase Ec:1.11.1.6
   2 Hydrogen peroxide → 2 H2O + O2  (cytoplasm)
   Genes: KPNIH14_RS10105 or KPNIH14_RS04065 or KPNIH14_RS04065 or KPNIH14_RS10105

Genes: KPNIH14_RS10730, KPNIH14_RS23590, KPNIH14_RS23540, KPNIH14_RS06920, KPNIH14_RS10105, KPNIH14_RS04065